410072.0 (lanl/friendlyNets): Arginine and proline metabolism
Organism: Allocoprococcus comes
19 reactions and 19 genes.
The model file names no subsystems; reactions are grouped by the subsystem or pathway that their identifiers have in BiGG, VMH, KEGG or MetaCyc, so a group may be only a fragment of its pathway.

- 2-Oxoglutarate + N-Acetylornithine <=> 2-Acetamido-5-oxopentanoate + L-Glutamate in the cytosol. N2-Acetyl-L-ornithine:2-oxoglutarate aminotransferase (EC 2.6.1.11), encoded by QRT50544.1.
- L-Glutamate + ATP => L-Glutamyl 5-phosphate + ADP in the cytosol. ATP:L-glutamate 5-phosphotransferase (EC 2.7.2.11), encoded by QRT50551.1.
- NADPH + H+ + L-Glutamyl 5-phosphate => L-Glutamate5-semialdehyde + NADP + Phosphate in the cytosol. L-glutamate-5-semialdehyde:NADP+ 5-oxidoreductase (phosphorylating) (EC 1.2.1.41), encoded by QRT51273.1.
- H2O + NAD + L-Glutamate5-semialdehyde => NADH + L-Glutamate + 2 H+ in the cytosol. L-Glutamate 5-semialdehyde:NAD+ oxidoreductase (EC 1.2.1.88, 1.5.1.12), encoded by QRT50719.1.
- Acetyl-CoA + L-Glutamate => N-Acetyl-L-glutamate + CoA + H+ in the cytosol. Acetyl-CoA:L-glutamate N-acetyltransferase (EC 2.3.1.1), encoded by QRT50546.1 or QRT50781.1.
- N-Acetylornithine + L-Glutamate <=> Ornithine + N-Acetyl-L-glutamate in the cytosol. N2-Acetyl-L-ornithine:L-glutamate N-acetyltransferase (EC 2.3.1.35), encoded by QRT50546.1.
- Ornithine => NH3 + L-Proline in the cytosol. L-ornithine ammonia-lyase (cyclizing; L-proline-forming) (EC 4.3.1.12), encoded by QRT48360.1.
- NADP + L-Proline <=> 1-Pyrroline-5-carboxylate + NADPH + 2 H+ in the cytosol. L-Proline:NADP+ 5-oxidoreductase (EC 1.5.1.2), encoded by QRT50748.1.
- NAD + L-Proline <=> NADH + 2 H+ + 1-Pyrroline-5-carboxylate in the cytosol. L-Proline:NAD+ 5-oxidoreductase (EC 1.5.1.2), encoded by QRT50748.1.
- L-Proline <=> D-Proline in the cytosol. proline racemase (EC 5.1.1.4), encoded by QRT49067.1.
- 5-Aminopentanoate + Lipoate <=> D-Proline + Dihydrolipoate in the cytosol. 5-Aminopentanoate:lipoate oxidoreductase (cyclizing) (EC 1.21.4.1, 1.4.1.12), encoded by QRT49069.1 or QRT49073.1 or QRT49072.1 or QRT49069.1 or QRT49073.1 or QRT49072.1 or QRT49071.1.
- H2O + N-Acetylornithine <=> Acetate + Ornithine in the cytosol. N2-Acetyl-L-ornithine amidohydrolase (EC 3.5.1.14, 3.5.1.16), encoded by QRT50117.1.
- N-Acetyl-L-citrulline + H2O <=> Acetate + Citrulline in the cytosol. N-acetyl-L-citrulline amidohydrolase (EC 3.5.1.16), encoded by QRT50117.1.
- Ornithine + Carbamoylphosphate => Phosphate + H+ + Citrulline in the cytosol. Carbamoyl-phosphate:L-ornithine carbamoyltransferase (EC 2.1.3.3), encoded by QRT48992.1.
- ATP + N-Acetyl-L-glutamate <=> n-acetylglutamyl-phosphate + ADP in the cytosol. ATP:N-acetyl-L-glutamate 5-phosphotransferase (EC 2.7.2.8), encoded by QRT49800.1 or QRT50545.1.
- NADPH + H+ + n-acetylglutamyl-phosphate => NADP + Phosphate + 2-Acetamido-5-oxopentanoate in the cytosol. N-acetyl-L-glutamate-5-semialdehyde:NADP+ 5-oxidoreductase (phosphrylating) (EC 1.2.1.38), encoded by QRT50548.1.
- L-Glutamate5-semialdehyde => H2O + H+ + 1-Pyrroline-5-carboxylate in the cytosol. L-glutamate 5-semialdehyde dehydratase (spontaneous), no gene assigned.
- 4-Aminobutanal + H2O + NADP => GABA + NADPH + 2 H+ in the cytosol. 4-Aminobutyraldehyde:NAD+ oxidoreductase (EC 1.2.1.3), encoded by QRT50355.1.
- H2O + NAD + 4-Aminobutanal => NADH + 2 H+ + GABA in the cytosol. 4-aminobutanal:NAD+ 1-oxidoreductase (EC 1.2.1.-, 1.2.1.19, 1.2.1.3), encoded by QRT50355.1.